Pathway: C5-Branched dibasic acid metabolism - Paenarthrobacter sp. NyZ202
KEGG pathway pany00660
Organism: Paenarthrobacter sp. NyZ202 (Prokaryotes > Bacteria > Actinomycetota > Paenarthrobacter)
The steps and any description are KEGG's general ones. This genome's genes are matched to them by orthology.
Only part of this genome's gene assignments is listed here.
Class: Metabolism > Carbohydrate metabolism

## Reactions
(R)-2-Methylmalate <=> 2-Methylmaleate. (R)-2-Methylmalate <=> 2-Methylmaleate + H2O (R03896, EC 4.2.1.35). Catalysed by 3-isopropylmalate/(R)-2-methylmalate dehydratase large subunit: leuC (ACPFL9_12725); 3-isopropylmalate/(R)-2-methylmalate dehydratase small subunit: leuD (ACPFL9_12720).
2-Methylmaleate <=> D-erythro-3-Methylmalate. 2-Methylmaleate + H2O <=> D-erythro-3-Methylmalate (R03898, EC 4.2.1.35). Catalysed by 3-isopropylmalate/(R)-2-methylmalate dehydratase large subunit: leuC; 3-isopropylmalate/(R)-2-methylmalate dehydratase small subunit: leuD.
Pyruvate => (S)-2-Acetolactate. (S)-2-Acetolactate + CO2 <=> 2 Pyruvate (R00226, EC 2.2.1.6). Catalysed by acetolactate synthase I/II/III large subunit: ACPFL9_05370; acetolactate synthase I/III small subunit: ilvN (ACPFL9_12835).
Itaconate <=> Itaconyl-CoA. ATP + Itaconate + CoA <=> ADP + Orthophosphate + Itaconyl-CoA (R02404, EC 6.2.1.5). Catalysed by succinyl-CoA synthetase alpha subunit: sucD (ACPFL9_05215); succinyl-CoA synthetase beta subunit: sucC (ACPFL9_05210).
